# Metabolic pathways - Klebsiella pneumoniae subsp. pneumoniae KPNIH10 (part 11 of 11)
KEGG pathway kpc01100
Organism: Klebsiella pneumoniae subsp. pneumoniae KPNIH10 (Prokaryotes > Bacteria > Enterobacteria > Klebsiella)
Derived from the reference map by orthology, which does not show that the pathway is active here.

Further reactions
* UDPMurNAc(oyl-L-Ala-D-gamma-Glu-L-Lys-D-Ala-D-Ala) <=> MurAc(oyl-L-Ala-D-gamma-Glu-L-Lys-D-Ala-D-Ala)-diphospho-undecaprenol. UDPMurNAc(oyl-L-Ala-D-gamma-Glu-L-Lys-D-Ala-D-Ala) + di-trans,poly-cis-Undecaprenyl phosphate <=> UMP + MurAc(oyl-L-Ala-D-gamma-Glu-L-Lys-D-Ala-D-Ala)-diphospho-undecaprenol (R05629, EC 2.7.8.13). Catalysed by phospho-N-acetylmuramoyl-pentapeptide-transferase: mraY.
* MurAc(oyl-L-Ala-D-gamma-Glu-L-Lys-D-Ala-D-Ala)-diphospho-undecaprenol <=> Undecaprenyl-diphospho-N-acetylmuramoyl-(N-acetylglucosamine)-L-alanyl-gamma-D-glutamyl-L-lysyl-D-alanyl-D-alanine. MurAc(oyl-L-Ala-D-gamma-Glu-L-Lys-D-Ala-D-Ala)-diphospho-undecaprenol + UDP-N-acetyl-alpha-D-glucosamine <=> Undecaprenyl-diphospho-N-acetylmuramoyl-(N-acetylglucosamine)-L-alanyl-gamma-D-glutamyl-L-lysyl-D-alanyl-D-alanine + UDP (R05662, EC 2.4.1.227). Catalysed by UDP-N-acetylglucosamine--N-acetylmuramyl-(pentapeptide) pyrophosphoryl-undecaprenol N-acetylglucosamine transferase: murG.
* XTP <=> Xanthosine 5'-phosphate. XTP + H2O <=> Xanthosine 5'-phosphate + Diphosphate (R02720, EC 3.6.1.66). Catalysed by XTP/dITP diphosphohydrolase: KPNIH10_22200.
* L-Sorbose <=> Sorbose 1-phosphate. Protein N(pi)-phospho-L-histidine + L-Sorbose <=> Protein histidine + Sorbose 1-phosphate (R04076, EC 2.7.1.206). Catalysed by sorbose PTS system EIIA component: KPNIH10_01310; sorbose PTS system EIIB component: KPNIH10_01305; sorbose PTS system EIIC component: KPNIH10_01300; sorbose PTS system EIID component: KPNIH10_01295.
* Pantetheine <=> Pantetheine 4'-phosphate. ATP + Pantetheine <=> ADP + Pantetheine 4'-phosphate (R02971, EC 2.7.1.33). Catalysed by type I pantothenate kinase: KPNIH10_01045.
* 3-Mercaptolactate <=> Mercaptopyruvate. 3-Mercaptolactate + NAD+ <=> Mercaptopyruvate + NADH + H+ (R03104, EC 1.1.1.27). Catalysed by L-lactate dehydrogenase: ldh.
* UDP-N-acetylmuramoyl-L-alanine <=> UDP-N-acetylmuramate. ATP + UDP-N-acetylmuramate + L-Alanine <=> ADP + Orthophosphate + UDP-N-acetylmuramoyl-L-alanine (R03193, EC 6.3.2.8). Catalysed by UDP-N-acetylmuramate--alanine ligase: KPNIH10_04100.
* O-Acetyl-L-homoserine <=> L-Cystathionine. O-Acetyl-L-homoserine + L-Cysteine <=> L-Cystathionine + Acetate (R03217, EC 2.5.1.48). Catalysed by cystathionine gamma-synthase: KPNIH10_00440.
* 3-Hydroxyphenylacetate <=> 3,4-Dihydroxyphenylacetate. 3-Hydroxyphenylacetate + Oxygen + NADH + H+ <=> 3,4-Dihydroxyphenylacetate + NAD+ + H2O (R03299, EC 1.14.14.9). Catalysed by 4-hydroxyphenylacetate 3-monooxygenase: KPNIH10_03205; flavin reductase (NADH): hpaC.
* 2-Carboxy-2,5-dihydro-5-oxofuran-2-acetate <=> 3-Carboxy-cis,cis-muconate (R03307, EC 5.5.1.2). Catalysed by 3-carboxy-cis,cis-muconate cycloisomerase: KPNIH10_12235.
* 3-Carboxy-cis,cis-muconate <=> 3,4-Dihydroxybenzoate. 3,4-Dihydroxybenzoate + Oxygen <=> 3-Carboxy-cis,cis-muconate (R01631, EC 1.13.11.3). Catalysed by protocatechuate 3,4-dioxygenase, alpha subunit: KPNIH10_14460; protocatechuate 3,4-dioxygenase, beta subunit: KPNIH10_14455.
* (R)-3-(4-Hydroxyphenyl)lactate <=> 3-(4-Hydroxyphenyl)pyruvate. (R)-3-(4-Hydroxyphenyl)lactate + NAD+ <=> 3-(4-Hydroxyphenyl)pyruvate + NADH + H+ (R03337, EC 1.1.1.237). Catalysed by hydroxycarboxylate dehydrogenase B: KPNIH10_15160.
* (R)-3-(4-Hydroxyphenyl)lactate <=> 3-(4-Hydroxyphenyl)pyruvate. (R)-3-(4-Hydroxyphenyl)lactate + NADP+ <=> 3-(4-Hydroxyphenyl)pyruvate + NADPH + H+ (R03339, EC 1.1.1.237). Catalysed by hydroxycarboxylate dehydrogenase B: KPNIH10_15160.
* 3-(2,3-Dihydroxyphenyl)propanoate <=> 2-Hydroxy-6-oxonona-2,4-diene-1,9-dioate. 3-(2,3-Dihydroxyphenyl)propanoate + Oxygen <=> 2-Hydroxy-6-oxonona-2,4-diene-1,9-dioate (R04376, EC 1.13.11.16). Catalysed by 2,3-dihydroxyphenylpropionate 1,2-dioxygenase: mhpB.
* 2-Carboxy-2,5-dihydro-5-oxofuran-2-acetate <=> 2-Oxo-2,3-dihydrofuran-5-acetate. 2-Carboxy-2,5-dihydro-5-oxofuran-2-acetate <=> 2-Oxo-2,3-dihydrofuran-5-acetate + CO2 (R03470, EC 4.1.1.44). Catalysed by 4-carboxymuconolactone decarboxylase: KPNIH10_00460, KPNIH10_12245, KPNIH10_12840, KPNIH10_21815.
* 2',3'-Cyclic AMP <=> 3'-AMP. 2',3'-Cyclic AMP + H2O <=> 3'-AMP (R03537, EC 3.1.4.16). Catalysed by 2',3'-cyclic-nucleotide 2'-phosphodiesterase / 3'-nucleotidase: cpdB (KPNIH10_02340).
* 3'-AMP <=> Adenosine. 3'-AMP + H2O <=> Adenosine + Orthophosphate (R01562, EC 3.1.3.6). Catalysed by 2',3'-cyclic-nucleotide 2'-phosphodiesterase / 3'-nucleotidase: cpdB; 5'/3'-nucleotidase: surE.
* 2',3'-Cyclic UMP <=> 3'-UMP. 2',3'-Cyclic UMP + H2O <=> 3'-UMP (R03538, EC 3.1.4.16). Catalysed by 2',3'-cyclic-nucleotide 2'-phosphodiesterase / 3'-nucleotidase: cpdB.
* 3'-UMP <=> Uridine. 3'-UMP + H2O <=> Uridine + Orthophosphate (R01877, EC 3.1.3.6). Catalysed by 2',3'-cyclic-nucleotide 2'-phosphodiesterase / 3'-nucleotidase: cpdB; 5'/3'-nucleotidase: surE.
* Carbamate <=> Carbamoyl phosphate. ATP + Carbamate <=> ADP + Carbamoyl phosphate (R01395, EC 6.3.5.5). Catalysed by carbamoyl-phosphate synthase large subunit: carB; carbamoyl-phosphate synthase small subunit: KPNIH10_03820.
* D-Allulose 6-phosphate <=> D-Fructose 6-phosphate (R09031, EC 5.1.3.-). Catalysed by D-allulose-6-phosphate 3-epimerase: KPNIH10_13135, KPNIH10_13370.
* L-Selenocysteine <=> L-Alanine + Hydrogen selenide. L-Selenocysteine + Reduced acceptor <=> Hydrogen selenide + L-Alanine + Acceptor (R03599, EC 4.4.1.16). Catalysed by cysteine desulfurase / selenocysteine lyase: KPNIH10_15400.
* Hydrogen selenide <=> Selenophosphoric acid. ATP + Hydrogen selenide + H2O <=> AMP + Selenophosphoric acid + Orthophosphate (R03595, EC 2.7.9.3). Catalysed by selenide, water dikinase: KPNIH10_10435.
* Selenophosphoric acid <=> L-Selenocysteinyl-tRNA(Sec). L-Seryl-tRNA(Sec) + Selenophosphoric acid <=> L-Selenocysteinyl-tRNA(Sec) + Orthophosphate (R08219, EC 2.9.1.1). Catalysed by L-seryl-tRNA(Ser) seleniumtransferase: KPNIH10_02490, KPNIH10_25370.
* Linoleate <=> Phosphatidylcholine. Phosphatidylcholine + H2O <=> 1-Acyl-sn-glycero-3-phosphocholine + Linoleate (R07064, EC 3.1.1.4). Catalysed by phospholipase A1/A2: KPNIH10_00865.
* Glutaminyl-tRNA <=> L-Glutamine. ATP + L-Glutamine + tRNA(Gln) <=> AMP + Diphosphate + Glutaminyl-tRNA (R03652, EC 6.1.1.18). Catalysed by glutaminyl-tRNA synthetase: KPNIH10_07685.
* Aminoacetone <=> Methylglyoxal. Aminoacetone + H2O + Oxygen <=> Methylglyoxal + Ammonia + Hydrogen peroxide (R02529, EC 1.4.3.21). Catalysed by primary-amine oxidase: tynA.
* Phylloquinone <=> Phylloquinol. Phylloquinone + NADH + H+ <=> Phylloquinol + NAD+ (R03816, EC 1.6.5.2). Catalysed by NAD(P)H dehydrogenase (quinone): KPNIH10_03080; NAD(P)H dehydrogenase (quinone): KPNIH10_09535; NAD(P)H dehydrogenase (quinone): KPNIH10_02330.
* 2',3'-Cyclic CMP <=> 3'-CMP. 2',3'-Cyclic CMP + H2O <=> 3'-CMP (R03929, EC 3.1.4.16). Catalysed by 2',3'-cyclic-nucleotide 2'-phosphodiesterase / 3'-nucleotidase: cpdB.
* 3'-CMP <=> Cytidine. 3'-CMP + H2O <=> Cytidine + Orthophosphate (R02370, EC 3.1.3.6). Catalysed by 2',3'-cyclic-nucleotide 2'-phosphodiesterase / 3'-nucleotidase: cpdB; 5'/3'-nucleotidase: surE.
* 3-Hydroxyisovaleryl-CoA <=> 3-Methylcrotonyl-CoA. 3-Hydroxyisovaleryl-CoA <=> 3-Methylcrotonyl-CoA + H2O (R04137, EC 4.2.1.17). Catalysed by enoyl-CoA hydratase: KPNIH10_11885; 3-hydroxyacyl-CoA dehydrogenase / enoyl-CoA hydratase / 3-hydroxybutyryl-CoA epimerase: fadJ; 3-hydroxyacyl-CoA dehydrogenase / enoyl-CoA hydratase / 3-hydroxybutyryl-CoA epimerase / enoyl-CoA isomerase: fadB.
* 2-Aminoethylphosphonate <=> Phosphonoacetaldehyde. 2-Aminoethylphosphonate + Pyruvate <=> Phosphonoacetaldehyde + L-Alanine (R04152, EC 2.6.1.37). Catalysed by 2-aminoethylphosphonate-pyruvate transaminase: KPNIH10_26005.
* alpha-D-Galactosyl-(1->4)-beta-D-galactosyl-(1->4)-beta-D-glucosyl-(1<->1)-ceramide <=> Lactosylceramide. alpha-D-Galactosyl-(1->4)-beta-D-galactosyl-(1->4)-beta-D-glucosyl-(1<->1)-ceramide + H2O <=> D-Galactose + Lactosylceramide (R03618, EC 3.2.1.22). Catalysed by alpha-galactosidase: KPNIH10_01815; alpha-galactosidase: KPNIH10_00290.
* (2S,3S)-3-Hydroxy-2-methylbutanoyl-CoA <=> 2-Methylacetoacetyl-CoA. (2S,3S)-3-Hydroxy-2-methylbutanoyl-CoA + NAD+ <=> 2-Methylacetoacetyl-CoA + NADH + H+ (R04203, EC 1.1.1.35). Catalysed by 3-hydroxyacyl-CoA dehydrogenase / enoyl-CoA hydratase / 3-hydroxybutyryl-CoA epimerase: fadJ; 3-hydroxyacyl-CoA dehydrogenase / enoyl-CoA hydratase / 3-hydroxybutyryl-CoA epimerase / enoyl-CoA isomerase: fadB.
* (2S,3S)-3-Hydroxy-2-methylbutanoyl-CoA <=> 2-Methylbut-2-enoyl-CoA. (2S,3S)-3-Hydroxy-2-methylbutanoyl-CoA <=> 2-Methylbut-2-enoyl-CoA + H2O (R04204, EC 4.2.1.17). Catalysed by enoyl-CoA hydratase: KPNIH10_11885; 3-hydroxyacyl-CoA dehydrogenase / enoyl-CoA hydratase / 3-hydroxybutyryl-CoA epimerase: fadJ; 3-hydroxyacyl-CoA dehydrogenase / enoyl-CoA hydratase / 3-hydroxybutyryl-CoA epimerase / enoyl-CoA isomerase: fadB.
* (1E)-4-Oxobut-1-ene-1,2,4-tricarboxylate <=> (1E,3E)-4-Hydroxybuta-1,3-diene-1,2,4-tricarboxylate (R07839, EC 5.3.2.8). Catalysed by 4-oxalomesaconate tautomerase: KPNIH10_25925.
* 4-Hydroxyphenylethanol <=> 4-Hydroxyphenylacetaldehyde. 4-Hydroxyphenylethanol + NAD+ <=> 4-Hydroxyphenylacetaldehyde + NADH + H+ (R04304, EC 1.1.1.90). Catalysed by aryl-alcohol dehydrogenase: KPNIH10_14440.
* 4-Carboxy-4-hydroxy-2-oxoadipate <=> (1E)-4-Oxobut-1-ene-1,2,4-tricarboxylate. 4-Carboxy-4-hydroxy-2-oxoadipate <=> (1E)-4-Oxobut-1-ene-1,2,4-tricarboxylate + H2O (R04478, EC 4.2.1.83). Catalysed by 4-oxalomesaconate hydratase: KPNIH10_25935.
* 3-(3-Hydroxyphenyl)propanoic acid <=> 3-(2,3-Dihydroxyphenyl)propanoate. 3-(3-Hydroxyphenyl)propanoic acid + Oxygen + NADH + H+ <=> 3-(2,3-Dihydroxyphenyl)propanoate + H2O + NAD+ (R06786, EC 1.14.13.127). Catalysed by 3-(3-hydroxy-phenyl)propionate hydroxylase: mhpA.
* Phenylpropanoate <=> cis-3-(Carboxy-ethyl)-3,5-cyclo-hexadiene-1,2-diol. Phenylpropanoate + Oxygen + NADH + H+ <=> cis-3-(Carboxy-ethyl)-3,5-cyclo-hexadiene-1,2-diol + NAD+ (R06782, EC 1.14.12.19). Catalysed by 3-phenylpropionate/trans-cinnamate dioxygenase ferredoxin reductase component: KPNIH10_22080.
* Se-Methyl-L-selenocysteine <=> Methaneselenol. Se-Methyl-L-selenocysteine + H2O <=> Pyruvate + Ammonia + Methaneselenol (R09366, EC 4.4.1.1). Catalysed by cystathionine gamma-lyase: KPNIH10_22600.
* L-Selenocysteine <=> L-Selenocystathionine. O-Phosphorylhomoserine + L-Selenocysteine <=> L-Selenocystathionine + Orthophosphate (R04944, EC 2.5.1.48). Catalysed by cystathionine gamma-synthase: KPNIH10_00440.
* L-Selenocystathionine <=> Selenohomocysteine. L-Selenocystathionine + H2O <=> Selenohomocysteine + Ammonia + Pyruvate (R04941, EC 4.4.1.13). Catalysed by cysteine-S-conjugate beta-lyase: KPNIH10_22690; cysteine-S-conjugate beta-lyase: KPNIH10_12080.
* Selenohomocysteine <=> L-Selenomethionine. Selenohomocysteine + 5-Methyltetrahydropteroyltri-L-glutamate <=> L-Selenomethionine + Tetrahydropteroyltri-L-glutamate (R09365, EC 2.1.1.13, 2.1.1.14). Catalysed by 5-methyltetrahydrofolate--homocysteine methyltransferase: metH; 5-methyltetrahydropteroyltriglutamate--homocysteine methyltransferase: KPNIH10_00910, KPNIH10_15490.
* L-Selenomethionine <=> Methaneselenol. L-Selenomethionine + H2O <=> Methaneselenol + Ammonia + 2-Oxobutanoate (R04770, EC 4.4.1.1). Catalysed by cystathionine gamma-lyase: KPNIH10_22600.
* L-Selenomethionine <=> Selenomethionyl-tRNA(Met). ATP + L-Selenomethionine + tRNA(Met) <=> AMP + Diphosphate + Selenomethionyl-tRNA(Met) (R04773, EC 6.1.1.10). Catalysed by methionyl-tRNA synthetase: metG (KPNIH10_17685).
* L-Selenocysteine <=> L-Selenocystathionine. O-Succinyl-L-homoserine + L-Selenocysteine <=> L-Selenocystathionine + Succinate (R04946, EC 2.5.1.48). Catalysed by cystathionine gamma-synthase: KPNIH10_00440.
* 2',3'-Cyclic GMP <=> Guanosine 3'-phosphate. 2',3'-Cyclic GMP + H2O <=> Guanosine 3'-phosphate (R05135, EC 3.1.4.16). Catalysed by 2',3'-cyclic-nucleotide 2'-phosphodiesterase / 3'-nucleotidase: cpdB.
* Guanosine 3'-phosphate <=> Guanosine. Guanosine 3'-phosphate + H2O <=> Guanosine + Orthophosphate (R02148, EC 3.1.3.6). Catalysed by 2',3'-cyclic-nucleotide 2'-phosphodiesterase / 3'-nucleotidase: cpdB; 5'/3'-nucleotidase: surE.
* trans-3-Chloroallyl aldehyde <=> trans-3-Chloro-2-propene-1-ol. trans-3-Chloro-2-propene-1-ol + NAD+ <=> trans-3-Chloroallyl aldehyde + NADH + H+ (R05233, EC 1.1.1.1). Catalysed by alcohol dehydrogenase: KPNIH10_00305; S-(hydroxymethyl)glutathione dehydrogenase / alcohol dehydrogenase: KPNIH10_14475; acetaldehyde dehydrogenase / alcohol dehydrogenase: KPNIH10_15730; alcohol dehydrogenase, propanol-preferring: adhP.
* cis-3-Chloroallyl aldehyde <=> cis-3-Chloro-2-propene-1-ol. cis-3-Chloro-2-propene-1-ol + NAD+ <=> cis-3-Chloroallyl aldehyde + NADH + H+ (R05234, EC 1.1.1.1). Catalysed by alcohol dehydrogenase: KPNIH10_00305; S-(hydroxymethyl)glutathione dehydrogenase / alcohol dehydrogenase: KPNIH10_14475; acetaldehyde dehydrogenase / alcohol dehydrogenase: KPNIH10_15730; alcohol dehydrogenase, propanol-preferring: adhP.
* cis-2-Chloro-4-carboxymethylenebut-2-en-1,4-olide <=> 2-Chloromaleylacetate. cis-2-Chloro-4-carboxymethylenebut-2-en-1,4-olide + H2O <=> 2-Chloromaleylacetate (R05511, EC 3.1.1.45). Catalysed by carboxymethylenebutenolidase: KPNIH10_00915.
* D-Arabitol <=> D-Xylulose. D-Arabitol + NAD+ <=> D-Xylulose + NADH + H+ (R05604, EC 1.1.1.11). Catalysed by D-arabinitol 4-dehydrogenase: KPNIH10_17600.
* D-Galactarate <=> 5-Dehydro-4-deoxy-D-glucarate. D-Galactarate <=> 5-Dehydro-4-deoxy-D-glucarate + H2O (R05608, EC 4.2.1.42). Catalysed by galactarate dehydratase: garD (KPNIH10_23285).
* Reduced riboflavin <=> Riboflavin. Reduced riboflavin + NADP+ <=> Riboflavin + NADPH + H+ (R05707, EC 1.5.1.41). Catalysed by NAD(P)H-flavin reductase: fre.
* Cobalt-precorrin 3 <=> Cobalt-precorrin 4. Cobalt-precorrin 3 + S-Adenosyl-L-methionine <=> Cobalt-precorrin 4 + S-Adenosyl-L-homocysteine (R05809, EC 2.1.1.131). Catalysed by precorrin-3B C17-methyltransferase / cobalt-factor III methyltransferase: cbiH.
* D-Sorbitol <=> Sorbitol 6-phosphate. Protein N(pi)-phospho-L-histidine + D-Sorbitol <=> Protein histidine + Sorbitol 6-phosphate (R05820, EC 2.7.1.198). Catalysed by glucitol/sorbitol PTS system EIIA component: KPNIH10_20490; glucitol/sorbitol PTS system EIIB component: srlE (KPNIH10_20485); glucitol/sorbitol PTS system EIIC component: srlA (KPNIH10_20480).
* Sorbitol 6-phosphate <=> Sorbose 1-phosphate. Sorbitol 6-phosphate + NADP+ <=> Sorbose 1-phosphate + NADPH + H+ (R03234, EC 1.1.1.-). Catalysed by L-sorbose 1-phosphate reductase: KPNIH10_01290.
* Sorbitol 6-phosphate <=> D-Fructose 6-phosphate. Sorbitol 6-phosphate + NAD+ <=> D-Fructose 6-phosphate + NADH + H+ (R07133, EC 1.1.1.140). Catalysed by sorbitol-6-phosphate 2-dehydrogenase: KPNIH10_01315, KPNIH10_20495.
* L-Allothreonine <=> Glycine. L-Allothreonine <=> Glycine + Acetaldehyde (R06171, EC 4.1.2.48). Catalysed by threonine aldolase: KPNIH10_08950.
* (R,R)-Tartaric acid <=> 2-Hydroxy-3-oxosuccinate. (R,R)-Tartaric acid + NAD+ <=> 2-Hydroxy-3-oxosuccinate + NADH + H+ (R06180, EC 1.1.1.93). Catalysed by tartrate dehydrogenase/decarboxylase / D-malate dehydrogenase: KPNIH10_09465, KPNIH10_10685.
* 1-(1-Alkenyl)-sn-glycero-3-phosphoethanolamine <=> O-1-Alk-1-enyl-2-acyl-sn-glycero-3-phosphoethanolamine. O-1-Alk-1-enyl-2-acyl-sn-glycero-3-phosphoethanolamine + H2O <=> 1-(1-Alkenyl)-sn-glycero-3-phosphoethanolamine + Carboxylate (R07379, EC 3.1.1.4). Catalysed by phospholipase A1/A2: KPNIH10_00865.
* (R)-Lipoate <=> Lipoyl-AMP. ATP + (R)-Lipoate <=> Diphosphate + Lipoyl-AMP (R07770, EC 6.3.1.20). Catalysed by lipoate---protein ligase: lplA.
* 2-Fluorobenzoate <=> 2-Fluorocyclohexadiene-cis,cis-1,2-diol-1-carboxylate. 2-Fluorobenzoate + NADH + H+ + Oxygen <=> 2-Fluorocyclohexadiene-cis,cis-1,2-diol-1-carboxylate + NAD+ (R08100, EC 1.14.12.10). Catalysed by benzoate/toluate 1,2-dioxygenase subunit alpha: KPNIH10_14055; benzoate/toluate 1,2-dioxygenase subunit beta: KPNIH10_14050; benzoate/toluate 1,2-dioxygenase reductase component: KPNIH10_14045.
* 3-Fluorobenzoate <=> 5-Fluorocyclohexadiene-cis,cis-1,2-diol-1-carboxylate. 3-Fluorobenzoate + NADH + H+ + Oxygen <=> 5-Fluorocyclohexadiene-cis,cis-1,2-diol-1-carboxylate + NAD+ (R08109, EC 1.14.12.10). Catalysed by benzoate/toluate 1,2-dioxygenase subunit alpha: KPNIH10_14055; benzoate/toluate 1,2-dioxygenase subunit beta: KPNIH10_14050; benzoate/toluate 1,2-dioxygenase reductase component: KPNIH10_14045.
* 5-Fluorocyclohexadiene-cis,cis-1,2-diol-1-carboxylate <=> 4-Fluorocatechol. 5-Fluorocyclohexadiene-cis,cis-1,2-diol-1-carboxylate + NAD+ <=> 4-Fluorocatechol + NADH + CO2 + H+ (R08112, EC 1.3.1.25). Catalysed by dihydroxycyclohexadiene carboxylate dehydrogenase: benD.
* 4-Fluorocatechol <=> 3-Fluoro-cis,cis-muconate. 4-Fluorocatechol + Oxygen <=> 3-Fluoro-cis,cis-muconate (R08115, EC 1.13.11.1). Catalysed by catechol 1,2-dioxygenase: KPNIH10_14060.
* 3-Fluoro-cis,cis-muconate <=> 4-Fluoromuconolactone (R08116, EC 5.5.1.1). Catalysed by muconate cycloisomerase: KPNIH10_14070.
* 4-Fluoromuconolactone <=> 2-Maleylacetate. 4-Fluoromuconolactone + H2O <=> 2-Maleylacetate + Hydrofluoric acid (R08121, EC 3.1.1.45). Catalysed by carboxymethylenebutenolidase: KPNIH10_00915.
* 4-Fluorobenzoate <=> 4-Fluorocyclohexadiene-cis,cis-1,2-diol-1-carboxylate. 4-Fluorobenzoate + NADH + H+ + Oxygen <=> 4-Fluorocyclohexadiene-cis,cis-1,2-diol-1-carboxylate + NAD+ (R08110, EC 1.14.12.10). Catalysed by benzoate/toluate 1,2-dioxygenase subunit alpha: KPNIH10_14055; benzoate/toluate 1,2-dioxygenase subunit beta: KPNIH10_14050; benzoate/toluate 1,2-dioxygenase reductase component: KPNIH10_14045.
* 4-Fluorocyclohexadiene-cis,cis-1,2-diol-1-carboxylate <=> 4-Fluorocatechol. 4-Fluorocyclohexadiene-cis,cis-1,2-diol-1-carboxylate + NAD+ <=> 4-Fluorocatechol + NADH + CO2 + H+ (R08113, EC 1.3.1.25). Catalysed by dihydroxycyclohexadiene carboxylate dehydrogenase: benD.
* Ethanol <=> Acetaldehyde. Ethanol + Ubiquinone <=> Acetaldehyde + Ubiquinol (R09479, EC 1.1.5.5). Catalysed by alcohol dehydrogenase (quinone), cytochrome c subunit: KPNIH10_15125.
* FADH2 <=> FAD. FADH2 + NAD+ <=> FAD + NADH + H+ (R09748, EC 1.5.1.36). Catalysed by flavin reductase (NADH): hpaC.
* Reduced riboflavin <=> Riboflavin. Reduced riboflavin + NAD+ <=> Riboflavin + NADH + H+ (R09750, EC 1.5.1.36, 1.5.1.41). Catalysed by flavin reductase (NADH): hpaC; NAD(P)H-flavin reductase: fre.
* 1D-chiro-Inositol <=> 1-Keto-D-chiro-inositol. 1D-chiro-Inositol + NAD+ <=> 1-Keto-D-chiro-inositol + NADH + H+ (R09951, EC 1.1.1.369). Catalysed by myo-inositol 2-dehydrogenase / D-chiro-inositol 1-dehydrogenase: KPNIH10_02715, KPNIH10_06615.
* 1-Keto-D-chiro-inositol <=> 2,4,6/3,5-Pentahydroxycyclohexanone (R09952, EC 5.3.99.11). Catalysed by 2-keto-myo-inositol isomerase: KPNIH10_02665.
* Linamarin <=> Acetone cyanohydrin. Linamarin + H2O <=> Acetone cyanohydrin + beta-D-Glucose (R10040, EC 3.2.1.21). Catalysed by beta-glucosidase: KPNIH10_17730.
* Biotin sulfoxide <=> Biotin. Biotin sulfoxide + NADPH + H+ <=> Biotin + NADP+ + H2O (R10127, EC 1.-.-.-). Catalysed by biotin/methionine sulfoxide reductase: KPNIH10_07380, KPNIH10_25215.
* Propane-1,2-diol <=> Hydroxyacetone. Propane-1,2-diol + NAD+ <=> Hydroxyacetone + NADH + H+ (R10717, EC 1.1.1.6). Catalysed by glycerol dehydrogenase: gldA.
* L-Allothreonine <=> L-2-Amino-3-oxobutanoic acid. L-Allothreonine + NADP+ <=> L-2-Amino-3-oxobutanoic acid + NADPH + H+ (R10851, EC 1.1.1.381). Catalysed by 3-hydroxy acid dehydrogenase / malonic semialdehyde reductase: KPNIH10_12480.
* (S)-2-Aminobutanoate <=> 2-Oxobutanoate. (S)-2-Aminobutanoate + 2-Oxoglutarate <=> 2-Oxobutanoate + L-Glutamate (R10991, EC 2.6.1.42). Catalysed by branched-chain amino acid aminotransferase: KPNIH10_00625.
* (S)-2-Aminobutanoate <=> gamma-L-Glutamyl-L-2-aminobutyrate. ATP + L-Glutamate + (S)-2-Aminobutanoate <=> ADP + Orthophosphate + gamma-L-Glutamyl-L-2-aminobutyrate (R10993, EC 6.3.2.2). Catalysed by glutamate---cysteine ligase: KPNIH10_20390.
* gamma-L-Glutamyl-L-2-aminobutyrate <=> Ophthalmate. ATP + gamma-L-Glutamyl-L-2-aminobutyrate + Glycine <=> ADP + Orthophosphate + Ophthalmate (R10994, EC 6.3.2.3). Catalysed by glutathione synthase: KPNIH10_22160.
* (R)-Lipoate <=> Enzyme N6-(lipoyl)lysine. ATP + (R)-Lipoate + [Lipoyl-carrier protein]-L-lysine <=> Protein N6-(lipoyl)lysine + AMP + Diphosphate (R11143, EC 6.3.1.20). Catalysed by lipoate---protein ligase: lplA.
* Oxamate <=> Oxalate. Oxamate + H2O <=> Oxalate + Ammonia (R11617, EC 3.5.1.126). Catalysed by oxamate amidohydrolase: KPNIH10_13500.
* H. pylori KDO2-lipid IVA <=> Stearoyl-KDO2-lipid IVA. Octadecanoyl-[acyl-carrier protein] + H. pylori KDO2-lipid IVA <=> Stearoyl-KDO2-lipid IVA + Acyl-carrier protein (R12193, EC 2.3.1.-). Catalysed by Kdo2-lipid IVA lauroyltransferase/acyltransferase: KPNIH10_06560, KPNIH10_09725.
* Acyl-[acyl-carrier protein] <=> Acyl phosphate. Acyl-[acyl-carrier protein] + Orthophosphate <=> Acyl phosphate + Acyl-carrier protein (R12240, EC 2.3.1.274). Catalysed by phosphate acyltransferase: KPNIH10_09825.
* (R)-Lipoate <=> Lipoylprotein. ATP + (R)-Lipoate + Glycine cleavage system H <=> Lipoylprotein + AMP + Diphosphate (R12433, EC 6.3.1.20). Catalysed by lipoate---protein ligase: lplA.
* Dihydrolipoate <=> Dihydrolipoyl-AMP. ATP + Dihydrolipoate <=> Dihydrolipoyl-AMP + Diphosphate (R12434). Catalysed by lipoate---protein ligase: lplA.
* Daidzin <=> Daidzein. Daidzin + H2O <=> Daidzein + beta-D-Glucose (R13051, EC 3.2.1.21). Catalysed by beta-glucosidase: KPNIH10_17730.
* Acyl-[acyl-carrier protein] + Malonyl-[acyl-carrier protein] <=> 3-Oxoacyl-[acyl-carrier protein] + CO2 + Acyl-carrier protein (R02768, EC 2.3.1.179, 2.3.1.41). Catalysed by 3-oxoacyl-[acyl-carrier-protein] synthase I: KPNIH10_18450; 3-oxoacyl-[acyl-carrier-protein] synthase II: KPNIH10_09850, KPNIH10_13545.

Other genes on the map
* KPNIH10_26365: ATP synthase F0F1 subunit A [K02108]
* KPNIH10_26355: ATP F0F1 synthase subunit B [K02109]
* KPNIH10_26360: ATP F0F1 synthase subunit C [K02110]
* KPNIH10_26345: ATP F0F1 synthase subunit alpha [K02111; EC 7.1.2.2, 7.2.2.1]
* KPNIH10_26335: ATP synthase F0F1 subunit beta [K02112; EC 7.1.2.2, 7.2.2.1]
* KPNIH10_26350: ATP F0F1 synthase subunit delta [K02113]
* atpC (KPNIH10_26330): ATP synthase F0F1 subunit epsilon [K02114]
* KPNIH10_26340: ATP F0F1 synthase subunit gamma [K02115]
* KPNIH10_05675: cytochrome o ubiquinol oxidase subunit III [K02299]
* KPNIH10_05670: cytochrome o ubiquinol oxidase subunit IV [K02300]
* KPNIH10_21080: hypothetical protein [K02431; EC 5.1.3.29]
* nagB (KPNIH10_07675): glucosamine-6-phosphate deaminase [K02564; EC 3.5.99.6]
* KPNIH10_25505: ADP-heptose--LPS heptosyltransferase [K02841; EC 2.4.99.23]
* KPNIH10_25500: ADP-heptose--LPS heptosyltransferase [K02843; EC 2.4.99.24]
* KPNIH10_25535: glycosyl transferase family 1 [K02844; EC 2.4.1.-]
* KPNIH10_25530: glycosyl transferase family 9 [K02849; EC 2.4.99.25]
* KPNIH10_04065: cell division protein FtsI [K03587; EC 3.4.16.4]
* KPNIH10_16460: peptidoglycan synthase [K03587; EC 3.4.16.4]
* mtgA (KPNIH10_23670): peptidoglycan transglycosylase [K03814; EC 2.4.99.28]
* KPNIH10_09915: NADH dehydrogenase [K03885; EC 1.6.5.9]
* mrcB (KPNIH10_04470): bifunctional glycosyl transferase/transpeptidase [K05365; EC 2.4.99.28, 3.4.16.4]
* mrcA (KPNIH10_24485): penicillin-binding protein 1A [K05366; EC 2.4.99.28, 3.4.16.4]
* KPNIH10_19410: penicillin-binding protein 1C [K05367; EC 2.4.99.28]
* KPNIH10_07510: penicillin-binding protein 2 [K05515; EC 3.4.16.4]
* KPNIH10_13775: penicillin-binding protein [K05515; EC 3.4.16.4]
* KPNIH10_07495: D-alanyl-D-alanine carboxypeptidase [K07258; EC 3.4.16.4]
* KPNIH10_08555: peptidase M15 [K07258; EC 3.4.16.4]
* KPNIH10_17270: D-alanyl-D-alanine carboxypeptidase [K07258; EC 3.4.16.4]
* KPNIH10_23545: D-alanyl-D-alanine carboxypeptidase [K07259; EC 3.4.16.4, 3.4.21.-]
* KPNIH10_23410: hypothetical protein [K24843]
* KPNIH10_16345: hypothetical protein [K29029; EC 5.3.2.2]

Modules complete in this genome
* Valine/isoleucine biosynthesis, pyruvate => valine / 2-oxobutanoate => isoleucine (M00019)
* Serine biosynthesis, glycerate-3P => serine (M00020)
* Cysteine biosynthesis, serine => cysteine (M00021)
* Shikimate pathway, phosphoenolpyruvate + erythrose-4P => chorismate (M00022)
* Tryptophan biosynthesis, chorismate => tryptophan (M00023)
* Phenylalanine biosynthesis, chorismate => phenylpyruvate => phenylalanine (M00024)
* Tyrosine biosynthesis, chorismate => HPP => tyrosine (M00025)
* Riboflavin biosynthesis, plants and bacteria, GTP => riboflavin/FMN/FAD (M00125)
* Tetrahydrofolate biosynthesis, GTP => THF (M00126)
* Fumarate reductase, prokaryotes (M00150)
* C10-C20 isoprenoid biosynthesis, bacteria (M00364)
* Histidine biosynthesis, PRPP => histidine (M00026)
* Ornithine biosynthesis, glutamate => ornithine (M00028)
* Methionine degradation (M00035)
* Thiamine biosynthesis, prokaryotes, AIR (+ DXP/tyrosine) => TMP/TPP (M00127)
* De novo purine biosynthesis, PRPP + glutamine => IMP (M00048)
* Adenine ribonucleotide biosynthesis, IMP => ADP,ATP (M00049)
* Guanine ribonucleotide biosynthesis, IMP => GDP,GTP (M00050)
* De novo pyrimidine biosynthesis, glutamine (+ PRPP) => UMP (M00051)
* Pyrimidine ribonucleotide biosynthesis, UMP => UDP/UTP,CDP/CTP (M00052)
* Deoxyribonucleotide biosynthesis, ADP/GDP/CDP/UDP => dATP/dGTP/dCTP/dUTP (M00053)
* Methionine salvage pathway (M00034)
* beta-Oxidation, acyl-CoA synthesis (M00086)
* Polyamine biosynthesis, arginine => agmatine => putrescine => spermidine (M00133)
* GABA biosynthesis, prokaryotes, putrescine => GABA (M00136)
* KDO2-lipid A biosynthesis, Raetz pathway, LpxL-LpxM type (M00060)
* Glucuronate degradation, glucuronate => pyruvate + glyceraldehyde-3P (M00061)
* CMP-KDO biosynthesis, ribulose-5P => CMP-KDO (M00063)
* ADP-LDmanHep biosynthesis, sedoheptulose-7P => ADP-LDmanHep (M00064)
* Cysteine biosynthesis, homocysteine + serine => cysteine (M00338)
* Histidine degradation, histidine => N-formiminoglutamate => glutamate (M00045)
* NADH:quinone oxidoreductase, prokaryotes (M00144)
* Succinate dehydrogenase, prokaryotes (M00149)
* Citrate cycle, first carbon oxidation, oxaloacetate => 2-oxoglutarate (M00010)
* Citrate cycle, second carbon oxidation, 2-oxoglutarate => oxaloacetate (M00011)
* Glyoxylate cycle (M00012)
* Glycolysis, core module involving three-carbon compounds (M00002)
* Gluconeogenesis, oxaloacetate => fructose-6P (M00003)
* Pentose phosphate pathway (Pentose phosphate cycle) (M00004)
* PRPP biosynthesis, ribose-5P => PRPP (M00005)
* Pentose phosphate pathway, oxidative phase, glucose-6P => ribulose-5P (M00006)
* Glycolysis (Embden-Meyerhof pathway), glucose => pyruvate (M00001)
* NAD biosynthesis, aspartate => quinolinate => NAD (M00115)
* Menaquinone biosynthesis, chorismate (+ polyprenyl-PP) => menaquinol (M00116)
* Ubiquinone biosynthesis, prokaryotes, chorismate (+ polyprenyl-PP) => ubiquinol (M00117)
* Glutathione biosynthesis, glutamate => glutathione (M00118)
* Pantothenate biosynthesis, valine/L-aspartate => pantothenate (M00119)
* Pentose phosphate pathway, non-oxidative phase, fructose-6P => ribose-5P (M00007)
* Entner-Doudoroff pathway, glucose-6P => glyceraldehyde-3P + pyruvate (M00008)
* Citrate cycle (TCA cycle, Krebs cycle) (M00009)
* Proline biosynthesis, glutamate => proline (M00015)
* Lysine biosynthesis, succinyl-DAP pathway, aspartate => lysine (M00016)
* Methionine biosynthesis, aspartate => homoserine => methionine (M00017)
* Threonine biosynthesis, aspartate => homoserine => threonine (M00018)
* Coenzyme A biosynthesis, pantothenate => CoA (M00120)
* Heme biosynthesis, plants and bacteria, glutamate => heme (M00121)
* Cobalamin biosynthesis, cobyrinate a,c-diamide => cobalamin (M00122)
* Biotin biosynthesis, pimeloyl-ACP/CoA => biotin (M00123)
* Pyridoxal phosphate biosynthesis, erythrose-4P => pyridoxal-P (M00124)
* C5 isoprenoid biosynthesis, non-mevalonate pathway (M00096)
* Assimilatory sulfate reduction, sulfate => H2S (M00176)
* Homoprotocatechuate degradation, homoprotocatechuate => 2-oxohept-3-enedioate (M00533)
* Trans-cinnamate degradation, trans-cinnamate => acetyl-CoA (M00545)
* UDP-Glc biosynthesis, Glc => UDP-Glc (M00549)
* Ascorbate degradation, ascorbate => D-xylulose-5P (M00550)
* Galactonate degradation, De Ley-Doudoroff pathway, galactonate => glycerate-3P (M00552)
* Betaine biosynthesis, choline => betaine (M00555)
* Glycine cleavage system (M00621)
* Galactose degradation, Leloir pathway, galactose => alpha-D-glucose-1P (M00632)
* Und-P-alpha-L-Ara4N biosynthesis, UDP-Glc => UDP-L-Ara4FN => Und-P-alpha-L-Ara4N (M00761)
* Cytochrome o ubiquinol oxidase (M00417)
* Assimilatory nitrate reduction, nitrate => ammonia (M00531)
* UDP-Gal biosynthesis, Gal => UDP-Gal (M00554)
* Dissimilatory nitrate reduction, nitrate => ammonia (M00530)
* Benzoate degradation, benzoate => catechol / methylbenzoate => methylcatechol (M00551)
* Catechol ortho-cleavage, catechol => 3-oxoadipate (M00568)
* Isoleucine biosynthesis, threonine => 2-oxobutanoate => isoleucine (M00570)
* Pimeloyl-ACP biosynthesis, BioC-BioH pathway, malonyl-ACP => pimeloyl-ACP (M00572)
* Galacturonate degradation, bacteria, galacturonate => pyruvate + glyceraldehyde-3P (M00631)
* F-type ATPase, prokaryotes and chloroplasts (M00157)
* Phosphate acetyltransferase-acetate kinase pathway, acetyl-CoA => acetate (M00579)
* Leucine biosynthesis, 2-oxoisovalerate => 2-oxoisocaproate (M00432)
* Fatty acid biosynthesis, initiation (M00082)
* Fatty acid biosynthesis, elongation (M00083)
* CAM (Crassulacean acid metabolism), dark (M00168)
* Pyruvate oxidation, pyruvate => acetyl-CoA (M00307)
* beta-Oxidation (M00087)
* Phosphatidylethanolamine (PE) biosynthesis, PA => PS => PE (M00093)
* Arginine biosynthesis, ornithine => arginine (M00844)
* Siroheme biosynthesis, glutamyl-tRNA => siroheme (M00846)
* Glycogen degradation, glycogen => glucose-6P (M00855)
* dTDP-L-Rha biosynthesis, Glc-1P => dTDP-L-Rha (M00793)
* Glycogen biosynthesis, glucose-1P => glycogen/starch (M00854)
* Arginine succinyltransferase pathway, arginine => glutamate (M00879)
* Lipoic acid biosynthesis, plants and bacteria, octanoyl-ACP => dihydrolipoyl-E2/H (M00881)
* Molybdenum cofactor biosynthesis, GTP => molybdenum cofactor (M00880)
* Phenylacetate degradation, phenylaxetate => acetyl-CoA/succinyl-CoA (M00878)
* Pyrimidine deoxyribonucleotide biosynthesis, UDP => dTTP (M00938)
* Pyrimidine degradation, uracil => 3-hydroxypropanoate (M00939)
* Lysine degradation, bacteria, L-lysine => succinate (M00956)
* UDP-GlcNAc biosynthesis, prokaryotes, Fru-6P => UDP-GlcNAc (M00909)
* Thiamine salvage pathway, HMP/HET => TMP (M00899)
* Ubiquinone biosynthesis, O2-independent, prokaryotes, chorismate (+ polyprenyl-PP) => ubiquinol (M00989)
* UDP-MurNAc biosynthesis, Fru-6P => UDP-MurNAc (M00995)
* PreQ1 biosynthesis, GTP => 7-Aminomethyl-7-deazaguanine (M00988)
* UDP-GlcA/GalA biosynthesis, UDP-Glc => UDP-GlcA => UDP-GalA (M00999)
* UDP-ManNAcA biosynthesis, UDP-GlcNAc => UDP-ManNAcA (M01014)
* dTDP-D-Fuc4NAc biosynthesis, Glc-1P => dTDP-D-Fuc4NAc (M01025)

Related pathways
* Glycolysis / Gluconeogenesis; Citrate cycle (TCA cycle); Pentose phosphate pathway; Pentose and glucuronate interconversions; Fructose and mannose metabolism; Galactose metabolism; Ascorbate and aldarate metabolism; Fatty acid biosynthesis; Fatty acid degradation; Mycolic acid biosynthesis; Ubiquinone and other terpenoid-quinone biosynthesis; Oxidative phosphorylation; Arginine biosynthesis; Purine metabolism; Pyrimidine metabolism; Alanine, aspartate and glutamate metabolism; Glycine, serine and threonine metabolism; Monobactam biosynthesis; Cysteine and methionine metabolism; Valine, leucine and isoleucine degradation; Valine, leucine and isoleucine biosynthesis; Lysine biosynthesis; Lysine degradation; Arginine and proline metabolism; Carbapenem biosynthesis; Histidine metabolism; Tyrosine metabolism; Phenylalanine metabolism; Chlorocyclohexane and chlorobenzene degradation; Benzoate degradation; Fluorobenzoate degradation; Tryptophan metabolism; Phenylalanine, tyrosine and tryptophan biosynthesis; Novobiocin biosynthesis; beta-Alanine metabolism; Taurine and hypotaurine metabolism; Phosphonate and phosphinate metabolism; Selenocompound metabolism; Cyanoamino acid metabolism; D-Amino acid metabolism; Glutathione metabolism; Starch and sucrose metabolism; Other glycan degradation; Amino sugar and nucleotide sugar metabolism; Streptomycin biosynthesis; Polyketide sugar unit biosynthesis; Acarbose and validamycin biosynthesis; Lipopolysaccharide biosynthesis; Biosynthesis of various nucleotide sugars; O-Antigen repeat unit biosynthesis; Exopolysaccharide biosynthesis; Peptidoglycan biosynthesis; Teichoic acid biosynthesis; Glycerolipid metabolism; Inositol phosphate metabolism; Glycerophospholipid metabolism; Ether lipid metabolism; alpha-Linolenic acid metabolism; Sphingolipid metabolism; Pyruvate metabolism; Dioxin degradation; Xylene degradation; Toluene degradation; Chloroalkane and chloroalkene degradation; Naphthalene degradation; Aminobenzoate degradation; Glyoxylate and dicarboxylate metabolism; Nitrotoluene degradation; Propanoate metabolism; Styrene degradation; Butanoate metabolism; C5-Branched dibasic acid metabolism; One carbon pool by folate; Methane metabolism; Carbon fixation by Calvin cycle; Other carbon fixation pathways; Thiamine metabolism; Riboflavin metabolism; Vitamin B6 metabolism; Nicotinate and nicotinamide metabolism; Pantothenate and CoA biosynthesis; Biotin metabolism; Lipoic acid metabolism; Folate biosynthesis; Porphyrin metabolism; Terpenoid backbone biosynthesis; Pinene, camphor and geraniol degradation; Nitrogen metabolism; Sulfur metabolism; Caprolactam degradation; Degradation of flavonoids; Biosynthesis of various siderophores; Steroid degradation; Biosynthesis of various plant secondary metabolites; Biosynthesis of unsaturated fatty acids; Biosynthesis of siderophore group nonribosomal peptides
